Glycine, serine and threonine metabolism - Chlamydia trachomatis RC-J/971
KEGG pathway cttj00260
Organism: Chlamydia trachomatis RC-J/971 (Prokaryotes > Bacteria > Chlamydiota > Chlamydia)
Genes are placed on KEGG's reference pathway by orthology. The organism may not use every step.
Class: Metabolism > Amino acid metabolism

Serine is derived from 3-phospho-D-glycerate, an intermediate of glycolysis, and glycine is derived from serine. Threonine is an essential amino acid, which animals cannot synthesize. In bacteria and plants, threonine is derived from aspartate.

[Reactions]
- L-Aspartate => 4-Phospho-L-aspartate. ATP + L-Aspartate <=> ADP + 4-Phospho-L-aspartate (R00480, EC 2.7.2.4). Catalysed by aspartate kinase: CTRC971_01885.
- 4-Phospho-L-aspartate => L-Aspartate 4-semialdehyde. L-Aspartate 4-semialdehyde + Orthophosphate + NADP+ <=> 4-Phospho-L-aspartate + NADPH + H+ (R02291, EC 1.2.1.11). Catalysed by aspartate-semialdehyde dehydrogenase: CTRC971_01890.
- Glycine <=> L-Serine. 5,10-Methylenetetrahydrofolate + Glycine + H2O <=> Tetrahydrofolate + L-Serine (R00945, EC 2.1.2.1). Catalysed by glycine hydroxymethyltransferase: CTRC971_02250.
- Dihydrolipoylprotein => Lipoylprotein. Dihydrolipoylprotein + NAD+ <=> Lipoylprotein + NADH + H+ (R03815, EC 1.8.1.4). Catalysed by dihydrolipoyl dehydrogenase: CTRC971_02940.
- L-Serine => Phosphatidylserine. CDP-diacylglycerol + L-Serine <=> CMP + Phosphatidylserine (R01800, EC 2.7.8.8). Catalysed by CDP-diacylglycerol---serine O-phosphatidyltransferase: CTRC971_04410.
- L-Serine => L-Tryptophan. L-Serine + Indoleglycerol phosphate <=> L-Tryptophan + D-Glyceraldehyde 3-phosphate + H2O (R02722, EC 4.2.1.20). Catalysed by tryptophan synthase alpha chain: CTRC971_00890; tryptophan synthase beta chain: CTRC971_00885.
- 2-Phospho-D-glycerate <=> 3-Phospho-D-glycerate (R01518, EC 5.4.2.11). Catalysed by 2,3-bisphosphoglycerate-dependent phosphoglycerate mutase: CTRC971_03825.

[Other genes on the map]
- CTRC971_01445: glycine cleavage system protein H [K02437]

[Compounds on the reference map, across all species]
CO2; Ammonia; Pyruvate; Glycine; Glyoxylate; L-Aspartate; L-Serine; L-Tryptophan; L-Cysteine; Tetrahydrofolate; 2-Oxobutanoate; Choline; 5,10-Methylenetetrahydrofolate; Hydroxypyruvate; L-Threonine; 3-Phospho-D-glycerate; Sarcosine; D-Glycerate; L-Homoserine; Creatine; 5-Aminolevulinate; L-Aspartate 4-semialdehyde; Methylglyoxal; Betaine aldehyde; Guanidinoacetate; 2-Phospho-D-glycerate; Betaine; D-Serine; 1,3-Diaminopropane; O-Phospho-L-serine; N,N-Dimethylglycine; O-Phospho-L-homoserine; [Protein]-S8-aminomethyldihydrolipoyllysine; Aminoacetone; Lipoylprotein; L-Cystathionine; Phosphatidylserine; Dihydrolipoylprotein; 4-Phospho-L-aspartate; (R)-1-Aminopropan-2-ol; 3-Phosphonooxypyruvate; L-2,4-Diaminobutanoate; L-2-Amino-3-oxobutanoic acid; L-Allothreonine; Ectoine; N(gamma)-Acetyldiaminobutyrate; 5-Hydroxyectoine; N(alpha)-Acetyl-L-2,4-diaminobutyrate

[Related pathways]
- Glycolysis / Gluconeogenesis; Citrate cycle (TCA cycle); Purine metabolism; Alanine, aspartate and glutamate metabolism; Cysteine and methionine metabolism; Valine, leucine and isoleucine biosynthesis; Lysine biosynthesis; Arginine and proline metabolism; D-Amino acid metabolism; Glycerophospholipid metabolism; Pyruvate metabolism; Glyoxylate and dicarboxylate metabolism; Propanoate metabolism; Methane metabolism; Porphyrin metabolism; Sulfur metabolism
